Triacylglycerol metabolism TG(15:0/15:0/16:1(9Z)) (PW007727)

Organism: Saccharomyces cerevisiae S288C
Source: YMDB

Proteins:
Diacylglycerol O-acyltransferase 1 (DGA1, YOR245C, Q08650); Probable 1-acyl-sn-glycerol-3-phosphate acyltransferase (SLC1, YDL052C, P33333); Glycerol-3-phosphate O-acyltransferase 1 (GPT1, YBL011W, P32784); Glycerol-3-phosphate O-acyltransferase 2 (GPT2, YKR067W, P36148); Lysophospholipid acyltransferase (ALE1, YOR175C, Q08548); CTP-dependent diacylglycerol kinase 1 (DGK1, YOR311C, Q12382); Sterol esterase TGL1 (TGL1, YKL140W, P34163); Lipase 2 (TGL2, YDR058C, P54857); Lipase 3 (TGL3, YMR313C, P40308); Lipase 5 (TGL5, YOR081C, Q12043); Lipase 4 (TGL4, YKR089C, P36165); Monoglyceride lipase (YJU3, YKL094W, P28321); Phosphatidic acid phosphohydrolase 1 (PAH1, YMR165C, P32567); Lysophosphatidic acid:oleoyl-CoA acyltransferase 1 (LOA1, YPR139C, Q06508)

Metabolites:
Coenzyme A; CDP; Palmitic acid; Glycerol 3-phosphate; Cytidine triphosphate; Glycerol; cerotic acid; hydron; water; phosphate; PA(16:0/16:1(9Z)); DG(15:0/16:1(9Z)/0:0); LPA(15:0/0:0); MG(15:0/0:0/0:0); PA(15:0/16:1(9Z)); TG(15:0/15:0/16:1(9Z))

Reactions of these enzymes among the pathway's metabolites:
1. DG(15:0/16:1(9Z)/0:0) + Cytidine triphosphate => PA(15:0/16:1(9Z)) + Hydrogen Ion + CDP; enzyme: CTP-dependent diacylglycerol kinase 1 (DGK1)
2. PA(15:0/16:1(9Z)) + Water => DG(15:0/16:1(9Z)/0:0) + Phosphate; enzyme: Phosphatidic acid phosphohydrolase 1 (PAH1)
3. DG(15:0/16:1(9Z)/0:0) + water => hydron + Palmitic acid + MG(15:0/0:0/0:0); enzyme: Lipase 3 (TGL3)
4. MG(15:0/0:0/0:0) + water => Palmitic acid + hydron + Glycerol; enzyme: Monoglyceride lipase (YJU3)